ModelinRefCondition_rib_D_c (bgoli/cbmpy-dev): genome-scale metabolic model of an organism or community that the file does not name
File ModelinRefCondition_rib_D_c.xml in the GitHub repository bgoli/cbmpy-dev.
Model "FAMESynFBAModel_5a03c09ddb57799ed03435916b9114e0" (cbmpy_fbc_model) generated with CBMPy (0.7.3.346) on Sun, 09 Oct 2016 21:55:58.

The model has 905 reactions, 817 metabolites and 0 genes. Metabolites by compartment: cytosol 696, periplasm 59, extracellular space 52, thylakoid lumen 10.
The model file names no subsystems; reactions are grouped by the subsystem or pathway that their identifiers have in BiGG, VMH, KEGG or MetaCyc, so a group may be only a fragment of its pathway.

Subsystems (reactions, genes):
- Cell Envelope Biosynthesis: 70, 0
- Cofactor and Prosthetic Group Biosynthesis: 67, 0
- Exchange and demand reactions: 61, 0
- Reactions with no subsystem: 47, 0
- Transport, Outer Membrane Porin: 44, 0
- Nucleotide Salvage Pathway: 40, 0
- Transport: 35, 0
- Arginine and proline metabolism: 34, 0
- Fatty acid biosynthesis: 30, 0
- Glycerophospholipid metabolism: 24, 0
- Transport, Inner Membrane: 23, 0
- Galactolipids metabolism: 23, 0
- Glycolysis / Gluconeogenesis: 22, 0
- Alternate Carbon Metabolism: 19, 0
- Tyrosine, Tryptophan, and Phenylalanine Metabolism: 19, 0
- tRNA charging: 19, 0
- Porphyrin and chlorophyll metabolism: 19, 0
- Purine and Pyrimidine Biosynthesis: 17, 0
- Oxidative Phosphorylation: 16, 0
- Valine, leucine, and isoleucine metabolism: 14, 0
- Carotenoid biosynthesis: 13, 0
- Pentose phosphate pathway: 12, 0
- Folate Metabolism: 12, 0
- Photosynthesis: 11, 0
- Inorganic Ion Transport and Metabolism: 11, 0
- Sulfolipid Biosynthesis: 10, 0
- Histidine metabolism: 10, 0
- Threonine and Lysine Metabolism: 10, 0
- Citric Acid Cycle: 7, 0
- Ubiquinone and other pterpenoids biosynthesis: 7, 0
- Alanine and Aspartate Metabolism: 6, 0
- Cysteine Metabolism: 6, 0
- Glutamate metabolism: 6, 0
- Lipopolysaccharide Biosynthesis / Recycling: 5, 0
- Pyruvate metabolism: 5, 0
- Glyoxylate and dicarboxylate metabolism: 5, 0
- Nitrogen metabolism: 5, 0
- Methionine Metabolism: 5, 0
- Vitamins and Cofactor Biosynthesis: 4, 0
- Riboflavin metabolism: 3, 0
- Starch and sucrose metabolism: 3, 0
- Fructose and mannose metabolism: 3, 0
- Terpenoid backbone biosynthesis: 3, 0
- Methylglyoxal Metabolism: 3, 0
- Anaplerotic Reactions: 3, 0
- Membrane Lipid Metabolism: 3, 0
- Peptidoglycan biosynthesis: 2, 0
- Vitamin B6 metabolism: 2, 0
- Butanoate metabolism: 2, 0
- Glyoxylate Metabolism: 2, 0
- Cofactor biosynthesis: Vitamin B12: 2, 0
- Heme Degradation: 2, 0
- PHB byosynthesis: 2, 0
- Nucleotides: 2, 0
- cyanophycin metabolism: 2, 0
- Central Metabolism: 2, 0
- Steroid biosynthesis: 2, 0
- Purine metabolism: 2, 0
- NAD Metabolism: 2, 0
- Pyrimidine metabolism: 2, 0
- Gluconeogenesis: 2, 0
- Glycine, serine, alanine, and threonine metabolism: 2, 0
- Polyprenyl Metabolism: 2, 0
- Glycogen and sucrose metabolism: 2, 0
- Tyrosine metabolism: 2, 0
- Folate biosynthesis: 2, 0
- Galactose metabolism: 2, 0
- Glutathione metabolism: 2, 0
- Glycine and Serine Metabolism: 2, 0
- Purine synthesis: 2, 0
- Transport: Thylakoid Membrane: 2, 0
- Nucleotide Metabolism: 1, 0
- Tetrahydrobiopterin: 1, 0
- ROS Detoxification: 1, 0
- Respiration: 1, 0
- Carbon fixation: 1, 0
- TCA cycle: 1, 0
- Amino Acid Metabolism: 1, 0
- Sulfur Cysteine and methionine metabolism: 1, 0
- Sterol Metabolism: 1, 0
- beta-Alanine metabolism: 1, 0
- Pyridoxine Metabolism: 1, 0
- Hydrogen production: 1, 0
- Phenylalanine metabolism: 1, 0
- Transport, Outer Membrane: 1, 0
- Cholesterol metabolism: 1, 0
- Thiamin Biosynthesis: 1, 0
- Thiamine metabolism: 1, 0
- CoA Biosynthesis: 1, 0
- Transport, extracellular: 1, 0
- Urea cycle/amino group metabolism: 1, 0
- Calvin cycle/Pentose phosphate pathway: 1, 0
- Biomass and maintenance functions: 1, 0
- IMP Biosynthesis: 1, 0
- Transport, ABC system: 1, 0
- Vitamin B12 metabolism: 1, 0
- COA SYNTHESIS: 1, 0
- Tryptophan metabolism: 1, 0
- Peptidoglycan Metabolism: 1, 0
- Cofactor and Prosthetic Group Biosynthesis, Porphyrin and Chlorophyll Metabolism: 1, 0
- Heme synthesis: 1, 0
- Inositol phosphate metabolism: 1, 0
- Terpenoid Biosynthesis: 1, 0
- Phenylalanine, tyrosine and tryptophan biosynthesis: 1, 0
- Glycerolipid metabolism: 1, 0
- Phylloquinone biosynthesis: 1, 0
- Glycine, serine and threonine metabolism: 1, 0
- Methionine and cysteine metabolism: 1, 0
- UREA CYCLE: 1, 0
- Photorespiration/Glyoxylate Degredation: 1, 0
- Aminosugar metabolism: 1, 0
- Carbohydrate Metabolism: 1, 0

Biomass reaction BiomassLipid: 0.13211 Digalactosyl-diacylglycerol(n-C16) + 0.009757 Digalactosyl-diacylglycerol(n-C16_1) + 0.00226 Digalactosyl-diacylglycerol(n-C18_0) + 0.002953 Digalactosyl-diacylglycerol(n-C18_1) + 0.002953 Digalactosyl-diacylglycerol(n-C18_1) + 0.033727 Digalactosyl-diacylglycerol(n-C18_2) + 0.073361 Digalactosyl-diacylglycerol(n-C18_3) + 0.000963 Digalactosyl-diacylglycerol(n-C18_3) + 0.00398 Digalactosyl-diacylglycerol(n-C18_4) + 0.192938 1,2-Diacyl-3-beta-D-galactosyl-sn-glycerol (n-C16) + 0.01123 1,2-Diacyl-3-beta-D-galactosyl-sn-glycerol (n-C16_1) + 0.000497 1,2-Diacyl-3-beta-D-galactosyl-sn-glycerol (n-C18_0) + 0.004602 1,2-Diacyl-3-beta-D-galactosyl-sn-glycerol (n-C18_1) + 0.004602 1,2-Diacyl-3-beta-D-galactosyl-sn-glycerol (n-C18_1) + 0.061434 1,2-Diacyl-3-beta-D-galactosyl-sn-glycerol (n-C18_2) + 0.091587 1,2-Diacyl-3-beta-D-galactosyl-sn-glycerol (n-C18_3) + 0.00046 1,2-Diacyl-3-beta-D-galactosyl-sn-glycerol (n-C18_3) + 0.002761 1,2-Diacyl-3-beta-D-galactosyl-sn-glycerol (n-C18_4) + 0.05087 Phosphatidylglycerol (dihexadecanoyl, n-C16_0) + 0.000867 Phosphatidylglycerol (dihexadec-9-enoyl, n-C16_1) + 0.001744 Phosphatidylglycerol (dioctadecanoyl, n-C18_0) + 0.003246 Phosphatidylglycerol (dioctadec-9-enoyl, n-C18_1) + 0.003246 Phosphatidylglycerol (dioctadec-enoyl, n-C18_1) + 0.032967 Phosphatidylglycerol (dioctadec-9-12-dienoyl, n-C18_2) + 6e-06 Phosphatidylglycerol (dioctadec-6-9-12-trienoyl, n-C18_3) + 0.008236 Phosphatidylglycerol (dioctadec-9-12-15-trienoyl, n-C18_3) + 6e-06 Phosphatidylglycerol (dioctadec-6-9-12-15-tetraenoyl, n-C18_4) + 0.151958 Sulfoquinovosyldiacylglycerol (n-C16_0) + 0.017555 Sulfoquinovosyldiacylglycerol (n-C16_1) + 0.003336 Sulfoquinovosyldiacylglycerol (n-C18_0) + 0.01952 Sulfoquinovosyldiacylglycerol (n-C18_1) + 0.01952 Sulfoquinovosyldiacylglycerol (n-C18_1) + 0.051887 Sulfoquinovosyldiacylglycerol (n-C18_2) + 0.001606 Sulfoquinovosyldiacylglycerol (n-C18_3) + 0.002224 Sulfoquinovosyldiacylglycerol (n-C18_3) + 6e-06 Sulfoquinovosyldiacylglycerol (n-C18_4) => Biomass Lipid

Biomass reaction BiomassProtein: 0.0849442 L-Alanine + 0.050423 L-Arginine + 0.0405602 L-Asparagine + 0.050323 L-Aspartate + 0.00996374 L-Cysteine + 0.0556556 L-Glutamine + 0.0605881 L-Glutamate + 0.0738726 Glycine + 0.018619 L-Histidine + 0.0628011 L-Isoleucine + 0.114131 L-Leucine + 0.0418688 L-Lysine + 0.0196255 L-Methionine + 0.040158 L-Phenylalanine + 0.0513274 L-Proline + 0.0580707 L-Serine + 0.0549512 L-Threonine + 0.0154991 L-Tryptophan + 0.0291865 L-Tyrosine + 0.0674315 L-Valine + 4.32 ATP + 4.32 H2O => 4.32 ADP + 4.32 Phosphate + 4.32 H+ + Biomass Protein